Valine, leucine and isoleucine degradation in Lactobacillus sp. HMSC08B12
Subsystem of Lactobacillus sp. HMSC08B12 (Tjmoutinho/Lactobacillus), a genome-scale metabolic model of Lactobacillus sp. HMSC08B12. It holds 4 reactions and 2 genes.
The model file names no subsystems; reactions are grouped by the subsystem or pathway that their identifiers have in BiGG, VMH, KEGG or MetaCyc, so a group may be only a fragment of its pathway.

- 2-Oxoglutarate + L-Isoleucine <=> L-Glutamate + 3MOP in the cytosol. L-Isoleucine:2-oxoglutarate aminotransferase (EC 2.6.1.42), encoded by 1581136_._3_._peg_._382.
- 2-Oxoglutarate + L-Valine <=> L-Glutamate + 3-Methyl-2-oxobutanoate in the cytosol. L-Valine:2-oxoglutarate aminotransferase (EC 2.6.1.42, 2.6.1.6), encoded by 1581136_._3_._peg_._382.
- 2-Oxoglutarate + L-Leucine <=> L-Glutamate + 4MOP in the cytosol. L-Leucine:2-oxoglutarate aminotransferase (EC 2.6.1.42, 2.6.1.6, 2.6.1.67), encoded by 1581136_._3_._peg_._382.
- Acetyl-CoA + Propionyl-CoA <=> CoA + 2-Methylacetoacetyl-CoA in the cytosol. acetyl-CoA:propanoyl-CoA 2-C-acetyltransferase (EC 2.3.1.16, 2.3.1.9), encoded by 1581136_._3_._peg_._336.